Reactions with no subsystem in an organism or community that the file does not name
Subsystem of ModelinRefCondition_atocophe_c (bgoli/cbmpy-dev), a genome-scale metabolic model of an organism or community that the file does not name. It holds 47 reactions.

- 0.13211 Digalactosyl-diacylglycerol(n-C16) + 0.009757 Digalactosyl-diacylglycerol(n-C16_1) + 0.00226 Digalactosyl-diacylglycerol(n-C18_0) + 0.002953 Digalactosyl-diacylglycerol(n-C18_1) + 0.002953 Digalactosyl-diacylglycerol(n-C18_1) + 0.033727 Digalactosyl-diacylglycerol(n-C18_2) + 0.073361 Digalactosyl-diacylglycerol(n-C18_3) + 0.000963 Digalactosyl-diacylglycerol(n-C18_3) + 0.00398 Digalactosyl-diacylglycerol(n-C18_4) + 0.192938 1,2-Diacyl-3-beta-D-galactosyl-sn-glycerol (n-C16) + 0.01123 1,2-Diacyl-3-beta-D-galactosyl-sn-glycerol (n-C16_1) + 0.000497 1,2-Diacyl-3-beta-D-galactosyl-sn-glycerol (n-C18_0) + 0.004602 1,2-Diacyl-3-beta-D-galactosyl-sn-glycerol (n-C18_1) + 0.004602 1,2-Diacyl-3-beta-D-galactosyl-sn-glycerol (n-C18_1) + 0.061434 1,2-Diacyl-3-beta-D-galactosyl-sn-glycerol (n-C18_2) + 0.091587 1,2-Diacyl-3-beta-D-galactosyl-sn-glycerol (n-C18_3) + 0.00046 1,2-Diacyl-3-beta-D-galactosyl-sn-glycerol (n-C18_3) + 0.002761 1,2-Diacyl-3-beta-D-galactosyl-sn-glycerol (n-C18_4) + 0.05087 Phosphatidylglycerol (dihexadecanoyl, n-C16_0) + 0.000867 Phosphatidylglycerol (dihexadec-9-enoyl, n-C16_1) + 0.001744 Phosphatidylglycerol (dioctadecanoyl, n-C18_0) + 0.003246 Phosphatidylglycerol (dioctadec-9-enoyl, n-C18_1) + 0.003246 Phosphatidylglycerol (dioctadec-enoyl, n-C18_1) + 0.032967 Phosphatidylglycerol (dioctadec-9-12-dienoyl, n-C18_2) + 6e-06 Phosphatidylglycerol (dioctadec-6-9-12-trienoyl, n-C18_3) + 0.008236 Phosphatidylglycerol (dioctadec-9-12-15-trienoyl, n-C18_3) + 6e-06 Phosphatidylglycerol (dioctadec-6-9-12-15-tetraenoyl, n-C18_4) + 0.151958 Sulfoquinovosyldiacylglycerol (n-C16_0) + 0.017555 Sulfoquinovosyldiacylglycerol (n-C16_1) + 0.003336 Sulfoquinovosyldiacylglycerol (n-C18_0) + 0.01952 Sulfoquinovosyldiacylglycerol (n-C18_1) + 0.01952 Sulfoquinovosyldiacylglycerol (n-C18_1) + 0.051887 Sulfoquinovosyldiacylglycerol (n-C18_2) + 0.001606 Sulfoquinovosyldiacylglycerol (n-C18_3) + 0.002224 Sulfoquinovosyldiacylglycerol (n-C18_3) + 6e-06 Sulfoquinovosyldiacylglycerol (n-C18_4) -> Biomass Lipid in the cytosol. BiomassLipid, no gene assigned.
- 4.60008 Biomass Protein [cytosol] + 0.100827 Biomass DNA [cytosol] + 0.530238 Biomass RNA [cytosol] + 0.025228 Biomass Peptidoglycan [periplasm] + 0.025228 Biomass LPS [cytosol] + 0.157195 Biomass Lipid [cytosol] + 0.0684302 Biomass Soluble Pool [cytosol] + 0.232742 Biomass Ion [cytosol] + 0.0109472 Biomass Pigment [cytosol] + 16.8801 ATP [cytosol] + 12.28 H2O [cytosol] -> 16.8801 ADP [cytosol] + 16.8801 H+ [cytosol] + 16.8725 Phosphate [cytosol]. BiomassMixo, no gene assigned.
- 4.60008 Biomass Protein [cytosol] + 0.100827 Biomass DNA [cytosol] + 0.530238 Biomass RNA [cytosol] + 0.025228 Biomass Peptidoglycan [periplasm] + 0.025228 Biomass LPS [cytosol] + 0.157195 Biomass Lipid [cytosol] + 0.0684302 Biomass Soluble Pool [cytosol] + 0.232742 Biomass Ion [cytosol] + 0.0109472 Biomass Pigment [cytosol] + 17.7001 ATP [cytosol] + 13.1 H2O [cytosol] -> 17.7001 ADP [cytosol] + 17.7001 H+ [cytosol] + 17.6925 Phosphate [cytosol]. BiomassHetero, no gene assigned.
- 4.60008 Biomass Protein [cytosol] + 0.100827 Biomass DNA [cytosol] + 0.530238 Biomass RNA [cytosol] + 0.025228 Biomass Peptidoglycan [periplasm] + 0.025228 Biomass LPS [cytosol] + 0.157195 Biomass Lipid [cytosol] + 0.0684302 Biomass Soluble Pool [cytosol] + 0.232742 Biomass Ion [cytosol] + 0.0109472 Biomass Pigment [cytosol] + 0.21031 Biomass Glycogen [cytosol] + 31.8401 ATP [cytosol] + 27.24 H2O [cytosol] -> 31.8401 ADP [cytosol] + 31.8401 H+ [cytosol] + 31.8325 Phosphate [cytosol]. BiomassAuto, no gene assigned.
- Glycogen -> Biomass Glycogen in the cytosol. BiomassGlycogen, no gene assigned.
- S-Adenosyl-L-methionine + DNA -> H+ + S-Adenosyl-L-homocysteine + DNA 5-methylcytosine in the cytosol. DNA (cytosine-5-)-methyltransferase, no gene assigned.
- H+ + NADH + Hydroxypyruvate -> NAD+ + (R)-Glycerate in the cytosol. hydroxypyruvate reductase (NADH), no gene assigned.
- NAD+ + H2O + Acetaldehyde <-> 2 H+ + NADH + Acetate in the cytosol. aldehyde dehydrogenase (acetaldehyde, NAD), no gene assigned.
- L-Glutamate + N2-Acetyl-L-ornithine <-> N-Acetyl-L-glutamate + Ornithine in the cytosol. ornithine transacetylase reversible, no gene assigned.
- dTDPglucose <-> dTDPgalactose in the cytosol. MNXR6118, no gene assigned.
- CTP + D-Glucose 1-phosphate + H+ -> CDPglucose + Diphosphate in the cytosol. MNXR33817, no gene assigned.
- H+ + NADPH + (S)-2-Acetolactate -> NADP+ + (R)-2,3-Dihydroxy-3-methylbutanoate in the cytosol. acetohydroxy acid isomeroreductase, no gene assigned.
- ATP + Acetyl-CoA + Bicarbonate <-> ADP + H+ + Malonyl-CoA + Phosphate in the cytosol. acetyl-CoA carboxylase, reversible reaction, no gene assigned.
- 0.309673 Chlorophyll a + 0.0032588 5-Methyltetrahydrofolate + 0.000782257 Undecaprenyl diphosphate + 0.0985574 Spermidine + 0.0240303 Phylloquinone + 0.00143602 Succinyl-CoA + 0.00326318 5,10-Methylenetetrahydrofolate + 0.0032588 Reduced glutathione + 0.0032588 Heme O + 0.0032588 Heme A + 0.00326362 Protoheme + 0.00326318 FAD + 0.0032588 S-Adenosyl-L-methionine + 0.000652738 NADH + 0.0261098 NAD+ + 0.0048955 NADPH + 0.00163188 NADP+ + 0.00407715 Acetyl-CoA + 0.000456918 Malonyl-CoA + 0.00244775 CoA + 0.00326362 Riboflavin + 0.0032588 Adenosylcobalamin + 0.486189 Putrescine + 0.0032588 10-Formyltetrahydrofolate + 0.00326362 5,6,7,8-Tetrahydrofolate + 0.0032588 chorismate -> Biomass Soluble Pool in the cytosol. BiomassSolubleP, no gene assigned.
- 2 Acetyl-CoA -> Acetoacetyl-CoA + CoA in the cytosol. B-ketotiolase, no gene assigned.
- ATP + Thiamin monophosphate <-> ADP + Thiamine diphosphate in the cytosol. thiamine-phosphate kinase, no gene assigned.
- 5-Guanidino-2-oxopentanoate -> 4-Guanidinobutanal + CO2 in the cytosol. MNXR7081, no gene assigned.
- 1-(5-Phosphoribosyl)-5-[(5-phosphoribosylamino)methylideneamino]imidazole-4-carboxamide -> 5-[(5-phospho-1-deoxyribulos-1-ylamino)methylideneamino]-1-(5-phosphoribosyl)imidazole-4-carboxamide in the cytosol. 1-(5-phosphoribosyl)-5-[(5-phosphoribosylamino)methylideneamino)imidazole-4-carboxamide isomerase (irreversible), no gene assigned.
- 2 H+ + 2 Reduced ferredoxin + Oxidized thioredoxin -> 2 Oxidized ferredoxin + Reduced thioredoxin in the cytosol. ferredoxin_thioredoxin reductase (EC 1.8.7.2), no gene assigned.
- R-Acetoin + NADPH + H+ <-> NADP+ + butane-2,3-diol in the cytosol. 23BDD, no gene assigned.
- H+ + NADPH + (S)-2-Aceto-2-hydroxybutanoate -> NADP+ + (R)-2,3-Dihydroxy-3-methylpentanoate in the cytosol. ketol-acid reductoisomerase (2-Aceto-2-hydroxybutanoate), no gene assigned.
- 5,10-Methenyltetrahydrofolate + N1-(5-Phospho-D-ribosyl)glycinamide + H2O -> 2 H+ + 5,6,7,8-Tetrahydrofolate + N2-Formyl-N1-(5-phospho-D-ribosyl)glycinamide in the cytosol. MNXR15637, no gene assigned.
- H2O + L-Glutamate + H+ + 2,3,4,5-Tetrahydrodipicolinate -> LL-2,6-Diaminoheptanedioate + 2-Oxoglutarate in the cytosol. MNXR33992, no gene assigned.
- Citrate <-> H2O + cis-Aconitate in the cytosol. ACONT1, no gene assigned.
- cis-Aconitate + H2O <-> Isocitrate in the cytosol. ACONT2, no gene assigned.
- H+ + NADPH + 3-Dehydroshikimate -> NADP+ + Shikimate in the cytosol. shikimate dehydrogenase, no gene assigned.
- NAD+ + Glycolate -> H+ + NADH + Glyoxylate in the cytosol. Glycolate oxidase (nadh), no gene assigned.
- L-Alanine + Glyoxylate <-> Pyruvate + Glycine in the cytosol. serine-glyoxilate aminotransferase(2), no gene assigned.
- 0.0849442 L-Alanine + 0.050423 L-Arginine + 0.0405602 L-Asparagine + 0.050323 L-Aspartate + 0.00996374 L-Cysteine + 0.0556556 L-Glutamine + 0.0605881 L-Glutamate + 0.0738726 Glycine + 0.018619 L-Histidine + 0.0628011 L-Isoleucine + 0.114131 L-Leucine + 0.0418688 L-Lysine + 0.0196255 L-Methionine + 0.040158 L-Phenylalanine + 0.0513274 L-Proline + 0.0580707 L-Serine + 0.0549512 L-Threonine + 0.0154991 L-Tryptophan + 0.0291865 L-Tyrosine + 0.0674315 L-Valine + 4.32 ATP + 4.32 H2O -> 4.32 ADP + 4.32 Phosphate + 4.32 H+ + Biomass Protein in the cytosol. BiomassProtein, no gene assigned.
- H+ + NADH + Pyruvate + Ammonium -> NAD+ + H2O + L-Alanine in the cytosol. L-alanine dehydrogenase, no gene assigned.
- acyl carrier protein + Acetyl-CoA <-> CoA + Acetyl-ACP in the cytosol. Acetyl-CoA ACP transacylase, no gene assigned.
- D-Glucose 6-phosphate <-> D-Fructose 6-phosphate in the cytosol. Glucose-6-phosphate isomerase (2), no gene assigned.
- H+ + NADPH + Protochlorophyllide -> NADP+ + Chlorophyllide a in the cytosol. protochlorophyllide oxidoreductase, no gene assigned.
- 0.726986 potassium + 0.0488094 Ammonium + 0.0325395 magnesium + 0.0193863 Calcium + 0.0292857 Fe2+ + 0.0292857 Fe3+ + 0.0129242 Cu2+ + 0.0130144 Mn2+ + 0.0130157 Molybdate + 0.0130157 Co2+ + 0.0129242 Zinc + 0.0162712 Sulfate + 0.0162712 Phosphate + 0.0162712 Sodium -> Biomass Ion in the cytosol. BiomassIon, no gene assigned.
- O2 + (S)-Dihydroorotate <-> Hydrogen peroxide + Orotate in the cytosol. dihydoorotic acid dehydrogenase, no gene assigned.
- ATP + L-Threonine -> ADP + H+ + L-Threonine O-3-phosphate in the cytosol. threonine-phosphate synthase, no gene assigned.
- Phosphoenolpyruvate + Shikimate 5-phosphate -> Phosphate + 5-O-(1-Carboxyvinyl)-3-phosphoshikimate in the cytosol. 3-phosphoshikimate 1-carboxyvinyltransferase, irreversible, no gene assigned.
- 0.260952 dATP + 0.23825 dCTP + 0.238944 dGTP + 0.261854 dTTP + 3.36 ATP + 3.36 H2O -> 3.36 ADP + 3.36 Phosphate + 3.36 H+ + Diphosphate + Biomass DNA in the cytosol. BiomassDNA, no gene assigned.
- H2O + L-Arginine -> Ammonium + L-Citrulline in the cytosol. L-Arginine deiminase, no gene assigned.
- 2.66686 ATP + 0.259035 UTP + 0.234046 CTP + 0.250058 GTP + 2.41 H2O -> 2.41 ADP + 2.41 Phosphate + 2.41 H+ + Diphosphate + Biomass RNA in the cytosol. BiomassRNA, no gene assigned.
- Hydrogen sulfide + O Acetyl L homoserine -> H+ + Acetate + L-Homocysteine in the cytosol. O-Acetyl-L-homoserine acetate-lyase (adding methanethiol), no gene assigned.
- Lipid A Disaccharide -> Biomass LPS in the cytosol. BiomassLPS, no gene assigned.
- NAD+ + 3-Hydroxy-2-methylpropanoate -> H+ + NADH + (S)-Methylmalonate semialdehyde in the cytosol. 3-hydroxyisobutyrate dehydrogenase, no gene assigned.
- 0.147453 gamma-Carotene + 0.31261 beta-Carotene + 0.265419 Zeaxanthin + 0.230031 Echinenone + 0.00132253 gamma-Tocopherol + 0.0240463 alpha-Tocopherol + 0.0204399 delta-Tocopherol + 0.00132253 beta-Tocopherol -> Biomass Pigment in the cytosol. BiomassPigment, no gene assigned.
- ATP + dAMP <-> ADP + dADP in the cytosol. deoxyadenylate kinase, no gene assigned.
- NAD+ + Phosphate + Glyceraldehyde 3-phosphate -> H+ + NADH + 3-Phospho-D-glyceroyl phosphate in the cytosol. glyceraldehyde-3-phosphate dehydrogenase, no gene assigned.
- ATP + CO2 + 7,8-Diaminononanoate <-> ADP + 3 H+ + Phosphate + Dethiobiotin in the cytosol. dethiobiotin synthase, no gene assigned.